One subsystem of AGORA2 Lactobacillus reuteri ERR2221204, a genome-scale metabolic model of Lactobacillus reuteri ERR2221204, version 2.01: 4 reactions and 2 genes.
Reactions are grouped by the subsystem they have in other AGORA2 strains.

- Water + Melibiose => D-Galactose + D-glucose in the cytoplasm. a-galactosidase (melibiose) (EC 3.2.1.22), encoded by ERR2221204.contigs.RAST.CDS.627.
- Water + Stachyose <=> D-Galactose + Raffinose in the cytoplasm. a-galactosidase (stachyose) (EC 3.2.1.22), encoded by ERR2221204.contigs.RAST.CDS.627.
- Water + Raffinose => D-Galactose + Sucrose in the cytoplasm. Raffinose galactohydrolase (EC 3.2.1.22), encoded by ERR2221204.contigs.RAST.CDS.627.
- Water + Sucrose => D-Fructose + D-glucose in the cytoplasm. sucrose hydrolyzing enzyme (EC 3.2.1.26), encoded by ERR2221204.contigs.RAST.CDS.1564.

Subsystem: Plant polysaccharide degradation